2015_07_24_model (marichards/methanococcus): Fatty Acid Biosynthesis
Organism: an organism or community that the file does not name
13 reactions and 1 gene.

- H + 5-methyl-hexanoyl-ACP + Malonyl-acyl-carrierprotein- => CO2 + ACP + 7-methyl-3-oxo-octanoyl-ACP in the cytosol. 5-methyl-hexanoyl-ACP:malonyl-[acyl-carrier-protein] C-acyltransferase (decarboxylating) (EC 2.3.1.0), encoded by mmp1211.
- H + Malonyl-acyl-carrierprotein- + 2-methylbutyryl-ACP => CO2 + ACP + 4-methyl-3-oxo-hexanoyl-ACP in the cytosol. 4-methyl-3-oxo-hexanoyl-ACP:malonyl-[acyl-carrier-protein] C-acyltransferase (decarboxylating) (EC 2.3.1.0), encoded by mmp1211.
- H + Malonyl-acyl-carrierprotein- + 9-methyl-decanoyl-ACP => CO2 + ACP + 11-methyl-3-oxo-dodecanoyl-ACP in the cytosol. 9-methyl-decanoyl-ACP:malonyl-[acyl-carrier-protein] C-acyltransferase (decarboxylating) (EC 2.3.1.0), encoded by mmp1211.
- H + Malonyl-acyl-carrierprotein- + 12-methyl-tetra-decanoyl-ACP => CO2 + ACP + 14-methyl-3-oxo-hexa-decanoyl-ACP in the cytosol. 12-methyl-tetra-decanoyl-ACP:malonyl-[acyl-carrier-protein] C-acyltransferase (decarboxylating) (EC 2.3.1.0), encoded by mmp1211.
- H + Malonyl-acyl-carrierprotein- + 8-methyl-decanoyl-ACP => CO2 + ACP + 10-methyl-3-oxo-dodecanoyl-ACP in the cytosol. 8-methyl-decanoyl-ACP:malonyl-[acyl-carrier-protein] C-acyltransferase (decarboxylating) (EC 2.3.1.0), encoded by mmp1211.
- H + Malonyl-acyl-carrierprotein- + isovaleryl-ACP => CO2 + ACP + 5-methyl-3-oxo-hexanoyl-ACP in the cytosol. 3-methylbutanoyl-ACP:malonyl-[acyl-carrier-protein] C-acyltransferase (decarboxylating) (EC 2.3.1.0), encoded by mmp1211.
- H + Malonyl-acyl-carrierprotein- + 11-methyl-dodecanoyl-ACP => CO2 + ACP + 13-methyl-3-oxo-tetra-decanoyl-ACP in the cytosol. 11-methyl-dodecanoyl-ACP:malonyl-[acyl-carrier-protein] C-acyltransferase (decarboxylating) (EC 2.3.1.0), encoded by mmp1211.
- H + Malonyl-acyl-carrierprotein- + 13-methyl-tetra-decanoyl-ACP => CO2 + ACP + 15-methyl-3-oxo-hexa-decanoyl-ACP in the cytosol. 13-methyl-tetra-decanoyl-ACP:malonyl-[acyl-carrier-protein] C-acyltransferase (decarboxylating) (EC 2.3.1.0), encoded by mmp1211.
- H + Malonyl-acyl-carrierprotein- + 7-methyl-octanoyl-ACP => CO2 + ACP + 9-methyl-3-oxo-decanoyl-ACP in the cytosol. 7-methyl-octanoyl-ACP:malonyl-[acyl-carrier-protein] C-acyltransferase (decarboxylating) (EC 2.3.1.0), encoded by mmp1211.
- H + Malonyl-acyl-carrierprotein- + 6-methyl-octanoyl-ACP => CO2 + ACP + 8-methyl-3-oxo-decanoyl-ACP in the cytosol. 6-methyl-octanoyl-ACP:malonyl-[acyl-carrier-protein] C-acyltransferase (decarboxylating) (EC 2.3.1.0), encoded by mmp1211.
- CoA + apo-ACP => ACP + Adenosine_3-5-bisphosphate in the cytosol. CoA:apo-[acyl-carrier-protein] pantetheinephosphotransferase (EC 2.7.8.7), no gene assigned.
- H + Malonyl-acyl-carrierprotein- + 10-methyl-dodecanoyl-ACP => CO2 + ACP + 12-methyl-3-oxo-tetra-decanoyl-ACP in the cytosol. 10-methyl-dodecanoyl-ACP:malonyl-[acyl-carrier-protein] C-acyltransferase (decarboxylating) (EC 2.3.1.0), encoded by mmp1211.
- H + Malonyl-acyl-carrierprotein- + 4-methyl-hexanoyl-ACP => CO2 + ACP + 6-methyl-3-oxo-octanoyl-ACP in the cytosol. 4-methyl-hexanoyl-ACP:malonyl-[acyl-carrier-protein] C-acyltransferase (decarboxylating) (EC 2.3.1.0), encoded by mmp1211.